F3R08 (sirno/niche_expansion_data): Exchange and demand reactions
Organism: an organism or community that the file does not name
149 reactions.

Boundary reactions, extracellular space, both ways: D-Glucose; H2O; 2-Dehydro-D-gluconate; H+; 2-Phosphoglycolate; L-Leucine; 3 Hydroxyphenylacetic acid; 3-Methylbutanoic acid; 3-Oxoadipate; 4-Hydroxybenzaldehyde; 4-Hydroxy-benzyl alcohol; L-Alanine; Chloride; L-Arabinose; Acetoacetate; Acetaldehyde; N-Acetyl-D-glucosamine; Acetate; Choline; Phosphate; R Acetoin; Ammonium; Adenine; Acetamide; L-Glutamine; Glycine; L-Threonine; L-Arginine; Allantoin; Cys-Gly; Maltose; Maltotriose; Starch n=1200 repeat units (300 repeat units amylose, 900 repeat units amylopectin, corresponds to potatoe starch); Amylose (n=300 repeat units, alpha-1,4-glc); N-Acetyl-D-glucosamine(anhydrous)N-Acetylmuramic acid; Fe3+; L-Lysine; Ornithine; L-Aspartate; Potassium; L-Proline; Cellobiose; Methanol; Butanol; Butanesulfonate; Butyrate (n-C4:0); Calcium; Choline sulfate; Citrate; Magnesium; Mn2+; Co2+; Zinc; Succinate; Formate; Cold adapted KDO(2)-lipid (A); CO2; L-Carnitine; Cytosine; Cu2+; Cyanate; O2; L-Glutamate; Decanoate (n-C10:0); Dodecanoate (n-C12:0); 2-Dehydro-3-deoxy-D-gluconate; Dimethyl sulfide; Dimethyl sulfoxide; Hexadecanoate (n-C16:0); Hexadecenoate (n-C16:1); Octadecanoate (n-C18:0); Octadecenoate (n-C18:1); Tetradecanoate (n-C14:0); Ethanesulfonate; Ethanol; H2; Fe2+; Fe(III)dicitrate; Enterochelin; Fe-enterobactin; Formamide; D-Fructose; D Galactarate; D-Glucosamine; Reduced glutathione; D-Glucuronate; Glycerol 3-phosphate; Glycine betaine; Glycogen (n=1500 repeat units) (glc alpha 1,4/6 glc); Glycerol; Oxidized glutathione; Hydrogen peroxide; Guanine; Hydrogen sulfide; Protoheme; L-Histidine; Hypoxanthine; Taurine; Indole 3 acetaldehyde; L-Isoleucine; Myo-Inositol; Isethionic acid; KDO(2)-lipid IV(A); Lactose; L-Cysteate; KDO(2)-lipid (A); D-Malate; Maltotetraose; D-Mannose 1-phosphate; D-Mannose; L-Methionine; L Methionine S oxide; L methionine R oxide; Molybdate; Undecaprenyl diphosphate; Methanesulfonate; Nitrite; Nitrate; Nitric oxide; Octanoate (n-C8:0); Phenylacetic acid; Propionate (n-C3:0); L-Prolinylglycine; Putrescine; Pyruvate; Sulfate; L-Valine; Spermidine; D-Ribose; Salmochelin-S4-Fe-III; Salmochelin-S4; Sulfite; Sulfur; Sulfoacetate; L-tartrate; Toluene; Trehalose; Thiosulfate; Tetradecenoate (n-C14:1); Undecaprenyl phosphate; Uracil; D-Xylose.
Boundary reactions, cytosol, leaves the system: 2-Octaprenyl-6-hydroxyphenol; 4-Hydroxy-benzyl alcohol; 5'-deoxyribose; Bis-molybdopterin guanine dinucleotide; Heme O; Lipoate (protein bound); Siroheme.